Biosynthesis of nucleotide sugars - Alloalcanivorax xenomutans
KEGG pathway axe01250
Organism: Alloalcanivorax xenomutans (Prokaryotes > Bacteria > other Gammaproteobacteria > Alloalcanivorax)
Projected from a reference pathway through KEGG orthologs, so not all of it need apply to this organism.
Class: Pathway map

[UDP-MurNAc biosynthesis, Fru-6P => UDP-MurNAc (module M00995, complete in this genome)]
1. D-Fructose 6-phosphate => D-Glucosamine 6-phosphate. L-Glutamine + D-Fructose 6-phosphate <=> L-Glutamate + D-Glucosamine 6-phosphate (R00768, EC 2.6.1.16). Catalysed by glutamine---fructose-6-phosphate transaminase (isomerizing): P40_21525.
2. D-Glucosamine 6-phosphate => alpha-D-Glucosamine 1-phosphate. alpha-D-Glucosamine 1-phosphate <=> D-Glucosamine 6-phosphate (R02060, EC 5.4.2.10). Catalysed by phosphoglucosamine mutase: P40_05815, glmM (P40_18700).
3. alpha-D-Glucosamine 1-phosphate => N-Acetyl-alpha-D-glucosamine 1-phosphate. Acetyl-CoA + alpha-D-Glucosamine 1-phosphate <=> CoA + N-Acetyl-alpha-D-glucosamine 1-phosphate (R05332, EC 2.3.1.157). Catalysed by bifunctional UDP-N-acetylglucosamine pyrophosphorylase / glucosamine-1-phosphate N-acetyltransferase: glmU (P40_21530).
4. N-Acetyl-alpha-D-glucosamine 1-phosphate => UDP-N-acetyl-alpha-D-glucosamine. UTP + N-Acetyl-alpha-D-glucosamine 1-phosphate <=> Diphosphate + UDP-N-acetyl-alpha-D-glucosamine (R00416, EC 2.7.7.23). Catalysed by bifunctional UDP-N-acetylglucosamine pyrophosphorylase / glucosamine-1-phosphate N-acetyltransferase: glmU.
5. UDP-N-acetyl-alpha-D-glucosamine => UDP-N-acetyl-3-(1-carboxyvinyl)-D-glucosamine. Phosphoenolpyruvate + UDP-N-acetyl-alpha-D-glucosamine <=> UDP-N-acetyl-3-(1-carboxyvinyl)-D-glucosamine + Orthophosphate (R00660, EC 2.5.1.7). Catalysed by UDP-N-acetylglucosamine 1-carboxyvinyltransferase: P40_08120, P40_16760.
6. UDP-N-acetyl-3-(1-carboxyvinyl)-D-glucosamine => UDP-N-acetylmuramate. UDP-N-acetylmuramate + NAD+ <=> UDP-N-acetyl-3-(1-carboxyvinyl)-D-glucosamine + NADH + H+ (R03191, EC 1.3.1.98). Catalysed by UDP-N-acetylmuramate dehydrogenase: P40_13250. Alternatively: UDP-N-acetylmuramate + NADP+ <=> UDP-N-acetyl-3-(1-carboxyvinyl)-D-glucosamine + NADPH + H+ (R03192, EC 1.3.1.98). Catalysed by UDP-N-acetylmuramate dehydrogenase: P40_13250.

[CMP-KDO biosynthesis, ribulose-5P => CMP-KDO (module M00063, complete in this genome)]
1. D-Ribulose 5-phosphate => D-Arabinose 5-phosphate. D-Arabinose 5-phosphate <=> D-Ribulose 5-phosphate (R01530, EC 5.3.1.13). Catalysed by arabinose-5-phosphate isomerase: P40_16780.
2. D-Arabinose 5-phosphate => 3-Deoxy-D-manno-octulosonate 8-phosphate. 3-Deoxy-D-manno-octulosonate 8-phosphate + Orthophosphate <=> Phosphoenolpyruvate + D-Arabinose 5-phosphate + H2O (R03254, EC 2.5.1.55). Catalysed by 2-dehydro-3-deoxyphosphooctonate aldolase (KDO 8-P synthase): P40_09250.
3. 3-Deoxy-D-manno-octulosonate 8-phosphate => 3-Deoxy-D-manno-octulosonate. 3-Deoxy-D-manno-octulosonate 8-phosphate + H2O <=> 3-Deoxy-D-manno-octulosonate + Orthophosphate (R03350, EC 3.1.3.45). Catalysed by 3-deoxy-D-manno-octulosonate 8-phosphate phosphatase (KDO 8-P phosphatase): P40_16785.
4. 3-Deoxy-D-manno-octulosonate => CMP-3-deoxy-D-manno-octulosonate. CTP + 3-Deoxy-D-manno-octulosonate <=> Diphosphate + CMP-3-deoxy-D-manno-octulosonate (R03351, EC 2.7.7.38). Catalysed by 3-deoxy-manno-octulosonate cytidylyltransferase (CMP-KDO synthetase): P40_13260.

[UDP-MurNAc biosynthesis, anhMurNAc => UDP-MurNAc (module M00996, complete in this genome)]
1. 1,6-Anhydro-N-acetyl-beta-muramate => N-Acetylmuramic acid 6-phosphate. ATP + 1,6-Anhydro-N-acetyl-beta-muramate + H2O <=> ADP + N-Acetylmuramic acid 6-phosphate (R12755, EC 2.7.1.170). Catalysed by anhydro-N-acetylmuramic acid kinase: P40_18410.
2. N-Acetylmuramic acid 6-phosphate => N-Acetylmuramate. N-Acetylmuramic acid 6-phosphate + H2O <=> N-Acetylmuramate + Orthophosphate (R11785, EC 3.1.3.105). Catalysed by N-acetyl-D-muramate 6-phosphate phosphatase: P40_13850.
3. N-Acetylmuramate => N-Acetylmuramic acid alpha-1-phosphate. N-Acetylmuramate + ATP <=> N-Acetylmuramic acid alpha-1-phosphate + ADP (R11024, EC 2.7.1.221). Catalysed by N-acetylmuramate 1-kinase: P40_04685.
4. N-Acetylmuramic acid alpha-1-phosphate => UDP-N-acetylmuramate. N-Acetylmuramic acid alpha-1-phosphate + UTP <=> UDP-N-acetylmuramate + Diphosphate (R11025, EC 2.7.7.99). Catalysed by N-acetyl-alpha-D-muramate 1-phosphate uridylyltransferase: P40_04690.

[UDP-QuiNAc biosynthesis, UDP-GlcNAc => UDP-QuiNAc (module M01009, complete in this genome)]
1. UDP-N-acetyl-alpha-D-glucosamine => UDP-2-acetamido-4-dehydro-2,6-dideoxyglucose. UDP-N-acetyl-alpha-D-glucosamine <=> UDP-2-acetamido-4-dehydro-2,6-dideoxyglucose + H2O (R10266, EC 4.2.1.135). Catalysed by UDP-N-acetylglucosamine 4,6-dehydratase: P40_08305.
2. UDP-2-acetamido-4-dehydro-2,6-dideoxyglucose => UDP-2-acetamido-2,6-dideoxy-alpha-D-glucose. UDP-2-acetamido-4-dehydro-2,6-dideoxyglucose + NADPH + H+ <=> UDP-2-acetamido-2,6-dideoxy-alpha-D-glucose + NADP+ (R12556, EC 1.1.1.426). Catalysed by UDP-N-acetyl-alpha-D-quinovosamine dehydrogenase: P40_08165. Alternatively: UDP-2-acetamido-4-dehydro-2,6-dideoxyglucose + NADH + H+ <=> UDP-2-acetamido-2,6-dideoxy-alpha-D-glucose + NAD+ (R12760, EC 1.1.1.426). Catalysed by UDP-N-acetyl-alpha-D-quinovosamine dehydrogenase: P40_08165.

[ADP-LDmanHep biosynthesis, sedoheptulose-7P => ADP-LDmanHep (module M00064, partly present)]
1. Sedoheptulose 7-phosphate <=> D-glycero-beta-D-manno-Heptose 7-phosphate (R05645, EC 5.3.1.28). Catalysed by D-sedoheptulose 7-phosphate isomerase: P40_16515.
2. D-glycero-beta-D-manno-Heptose 7-phosphate => D-glycero-beta-D-manno-Heptose 1,7-bisphosphate. ATP + D-glycero-beta-D-manno-Heptose 7-phosphate <=> ADP + D-glycero-beta-D-manno-Heptose 1,7-bisphosphate (R05646, EC 2.7.1.167). Catalysed by D-beta-D-heptose 7-phosphate kinase / D-beta-D-heptose 1-phosphate adenosyltransferase: P40_03055.
3. D-glycero-beta-D-manno-Heptose 1,7-bisphosphate => D-glycero-beta-D-manno-Heptose 1-phosphate. D-glycero-beta-D-manno-Heptose 1,7-bisphosphate + H2O <=> D-glycero-beta-D-manno-Heptose 1-phosphate + Orthophosphate (R05647, EC 3.1.3.82). Catalysed by D-glycero-D-manno-heptose 1,7-bisphosphate phosphatase: P40_00035.
4. D-glycero-beta-D-manno-Heptose 1-phosphate => ADP-D-glycero-beta-D-manno-heptose. ATP + D-glycero-beta-D-manno-Heptose 1-phosphate <=> Diphosphate + ADP-D-glycero-beta-D-manno-heptose (R05644, EC 2.7.7.70). Catalysed by D-beta-D-heptose 7-phosphate kinase / D-beta-D-heptose 1-phosphate adenosyltransferase: P40_03055.
5. ADP-D-glycero-beta-D-manno-heptose => ADP-L-glycero-beta-D-manno-heptose. Reaction R05176. No gene is listed for this step.

[UDP-Glc biosynthesis, Glc => UDP-Glc (module M00549, partly present)]
1. alpha-D-Glucose => alpha-D-Glucose 6-phosphate. Reaction R01786 or R02189. No gene is listed for this step.
2. alpha-D-Glucose 6-phosphate => D-Glucose 1-phosphate. D-Glucose 1-phosphate <=> alpha-D-Glucose 6-phosphate (R00959, EC 5.4.2.2). Catalysed by phosphomannomutase / phosphoglucomutase: P40_08160, P40_08320.
3. D-Glucose 1-phosphate => UDP-glucose. UTP + D-Glucose 1-phosphate <=> Diphosphate + UDP-glucose (R00289, EC 2.7.7.9). Catalysed by UTP--glucose-1-phosphate uridylyltransferase: P40_08145.

[GDP-DDmanHep biosynthesis, sedoheptulose-7P => GDP-DDmanHep (module M01028, partly present)]
1. Sedoheptulose 7-phosphate <=> D-glycero-alpha-D-manno-Heptose 7-phosphate (R09769, EC 5.3.1.28). Catalysed by D-sedoheptulose 7-phosphate isomerase: P40_16515.
2. D-glycero-alpha-D-manno-Heptose 7-phosphate => D-glycero-alpha-D-manno-Heptose 1,7-bisphosphate. Reaction R09770. No gene is listed for this step.
3. D-glycero-alpha-D-manno-Heptose 1,7-bisphosphate => D-glycero-alpha-D-manno-Heptose 1-phosphate. D-glycero-alpha-D-manno-Heptose 1,7-bisphosphate + H2O <=> D-glycero-alpha-D-manno-Heptose 1-phosphate + Orthophosphate (R09771, EC 3.1.3.83). Catalysed by D-glycero-D-manno-heptose 1,7-bisphosphate phosphatase: P40_00035.
4. D-glycero-alpha-D-manno-Heptose 1-phosphate => GDP-D-glycero-alpha-D-manno-heptose. Reaction R09772. No gene is listed for this step.

[Further reactions]
* CDP-4-dehydro-6-deoxy-D-glucose => CDP-4-dehydro-3,6-dideoxy-D-glucose. CDP-4-dehydro-3,6-dideoxy-D-glucose + NAD+ + H2O <=> CDP-4-dehydro-6-deoxy-D-glucose + NADH + H+ (R03391, EC 1.17.1.1). Catalysed by CDP-4-dehydro-6-deoxyglucose reductase, E3: P40_19420.
* CDP-4-dehydro-6-deoxy-D-glucose => CDP-4-dehydro-3,6-dideoxy-D-glucose. CDP-4-dehydro-3,6-dideoxy-D-glucose + NADP+ + H2O <=> CDP-4-dehydro-6-deoxy-D-glucose + NADPH + H+ (R03392, EC 1.17.1.1). Catalysed by CDP-4-dehydro-6-deoxyglucose reductase, E3: P40_19420.
* D-Mannose 6-phosphate <=> D-Mannose 1-phosphate (R01818, EC 5.4.2.8). Catalysed by phosphomannomutase / phosphoglucomutase: P40_08160, P40_08320.
* UDP-glucose => UDP-glucuronate. UDP-glucose + H2O + 2 NAD+ <=> UDP-glucuronate + 2 NADH + 2 H+ (R00286, EC 1.1.1.22). Catalysed by UDPglucose 6-dehydrogenase: P40_08135, P40_08150.
* UDP-glucose <=> UDP-alpha-D-galactose (R00291, EC 5.1.3.2). Catalysed by UDP-glucose 4-epimerase: P40_20690.
* alpha-D-Glucose 6-phosphate <=> D-Fructose 6-phosphate (R13199, EC 5.3.1.9). Catalysed by glucose-6-phosphate isomerase: P40_08155.
* N-Acetyl-D-glucosamine => N-Acetyl-alpha-D-glucosamine 1-phosphate. N-Acetyl-D-glucosamine + ATP <=> N-Acetyl-alpha-D-glucosamine 1-phosphate + ADP (R08968, EC 2.7.1.162, 2.7.1.-). Catalysed by N-acetylmuramate 1-kinase: P40_04685.

[Modules complete in this genome]
* CMP-KDO biosynthesis, ribulose-5P => CMP-KDO (M00063)
* UDP-GlcNAc biosynthesis, prokaryotes, Fru-6P => UDP-GlcNAc (M00909)
* UDP-MurNAc biosynthesis, Fru-6P => UDP-MurNAc (M00995)
* UDP-QuiNAc biosynthesis, UDP-GlcNAc => UDP-QuiNAc (M01009)
* UDP-MurNAc biosynthesis, anhMurNAc => UDP-MurNAc (M00996)
